1408268.58 (emmamglass/PATHGENN): Nitrogen metabolism
Organism: Corynebacterium ulcerans FRC58
4 reactions and 10 genes.
The model file names no subsystems; reactions are grouped by the subsystem or pathway that their identifiers have in BiGG, VMH, KEGG or MetaCyc, so a group may be only a fragment of its pathway.
The model names genes by KEGG entries, such as cue:CULC0102_2074. These are probably homologs, not this organism's own genes.

1. ammonia:ferricytochrome-c oxidoreductase, EC 1.7.2.2
   6 Cytochrome c3+ + 2 H2O + NH3 ⇌ Nitrite + 6 Cytochrome c2+ + 7 H+  (cytosol)
   Genes: cue:CULC0102_2074 or cuc:CULC809_01927 or dak:DaAHT2_0048 or ebt:EBL_c30780

2. ethylnitronate:oxygen 2-oxidoreductase (nitrite-forming), EC 1.13.12.16
   Ethylnitronate + O2 + H+ + FMNH2 ⇌ H2O + FMN + Acetaldehyde + Nitrite  (cytosol)
   Genes: cuq:Cul210931_0744

3. reduced ferredoxin:dinitrogen oxidoreductase (ATP-hydrolysing), EC 1.18.6.1
   N2 + 8 Reducedferredoxin + 16 H2O + 16 ATP ⇌ 8 Oxidizedferredoxin + H2 + 16 ADP + 16 Phosphate + 2 NH3 + 6 H+  (cytosol)
   Genes: tsy:THSYN_08885 or mdn:JT25_006250

4. ATP:carbamate phosphotransferase, EC 2.7.2.2
   Carbamate + ATP ⇌ ADP + Carbamoylphosphate  (cytosol)
   Genes: cuq:Cul210931_1195 or cuc:CULC809_01230 or haxi:HAALTHF_04080n

Genes: cue:CULC0102_2074, cuc:CULC809_01927, dak:DaAHT2_0048, ebt:EBL_c30780, tsy:THSYN_08885, mdn:JT25_006250, cuq:Cul210931_1195, cuc:CULC809_01230, haxi:HAALTHF_04080n, cuq:Cul210931_0744